Purine metabolism in an organism or community that the file does not name
Subsystem of The Consensus Genome-Scale Metabolic Model of Yeast (SysBioChalmers/MESBcourse), a genome-scale metabolic model of an organism or community that the file does not name. It holds 80 reactions and 62 genes.

1. 3',5'-cyclic-nucleotide phosphodiesterase, EC 3.1.4.53
   3',5'-cyclic dAMP + H2O => dAMP + H+  (cytoplasm)
   Genes: COBRAProtein836 [PDE2]

2. 3',5'-cyclic-nucleotide phosphodiesterase, EC 3.1.4.53
   3',5'-cyclic IMP + H2O => H+ + IMP  (cytoplasm)
   Genes: COBRAProtein836 [PDE2]

3. 5'-nucleotidase (IMP), EC 3.1.3.99
   H2O + IMP => inosine + phosphate  (cytoplasm)
   Genes: COBRAProtein807 [ISN1]
   Evidence: PMID 12735798

4. inosine phosphorylase, EC 2.4.2.1
   inosine + phosphate <=> alpha-D-ribose 1-phosphate(2-) + hypoxanthine  (cytoplasm)
   Genes: COBRAProtein615 [PNP1]
   Evidence: PMID 23670538

5. phosphopentomutase, EC 5.4.2.2, 5.4.2.7
   alpha-D-ribose 1-phosphate(2-) <=> ribose-5-phosphate  (cytoplasm)
   Genes: COBRAProtein538 [PGM1] or COBRAProtein681 [PGM2] or COBRAProtein705 [PRM15]

6. phosphoribosylpyrophosphate synthetase, EC 2.7.6.1
   ATP + ribose-5-phosphate => AMP + H+ + PRPP  (cytoplasm)
   Genes: (COBRAProtein547 [PRS1] and COBRAProtein279 [PRS2]) or (COBRAProtein547 [PRS1] and COBRAProtein388 [PRS3]) or (COBRAProtein547 [PRS1] and COBRAProtein28 [PRS4]) or (COBRAProtein279 [PRS2] and COBRAProtein771 [PRS5]) or (COBRAProtein28 [PRS4] and COBRAProtein771 [PRS5])
   Evidence: PMID 10212224

7. adenine phosphoribosyltransferase, EC 2.4.2.7
   adenine + PRPP => AMP + diphosphate  (cytoplasm)
   Genes: COBRAProtein969 [APT2] or COBRAProtein651 [APT1]
   Evidence: PMID 9864350

8. guanine phosphoribosyltransferase, EC 2.4.2.8
   guanine + PRPP => diphosphate + GMP  (cytoplasm)
   Genes: COBRAProtein216 [HPT1]

9. guanylate kinase, EC 2.7.4.8
   ATP + GMP => ADP + GDP  (cytoplasm)
   Genes: COBRAProtein223 [GUK1]

10. guanylate kinase (GMP:dATP), EC 2.7.4.8
   dATP + GMP <=> dADP + GDP  (cytoplasm)
   Genes: COBRAProtein223 [GUK1]

11. nucleoside diphosphate kinase, EC 2.7.4.6
   ATP + dADP => ADP + dATP  (cytoplasm)
   Genes: COBRAProtein530 [YNK1]

12. hypoxanthine phosphoribosyltransferase (Hypoxanthine), EC 2.4.2.8
   hypoxanthine + PRPP => diphosphate + IMP  (cytoplasm)
   Genes: COBRAProtein216 [HPT1]

13. adenylosuccinate synthase, EC 6.3.4.4
   GTP + IMP + L-aspartate => adenylo-succinate + GDP + 2 H+ + phosphate  (cytoplasm)
   Genes: COBRAProtein735 [ADE12]

14. adenylosuccinate lyase, EC 4.3.2.2
   adenylo-succinate <=> AMP + fumarate  (cytoplasm)
   Genes: COBRAProtein637 [ADE13]

15. IMP dehydrogenase, EC 1.1.1.205
   H2O + IMP + NAD => H+ + NADH + xanthosine-5-phosphate  (cytoplasm)
   Genes: COBRAProtein428 [IMD2] or COBRAProtein645 [IMD3] or COBRAProtein655 [IMD4]
   Evidence: PMID 11003640

16. GMP synthase, EC 6.3.5.2
   ATP + H2O + L-glutamine + xanthosine-5-phosphate => AMP + diphosphate + GMP + 2 H+ + L-glutamate  (cytoplasm)
   Genes: COBRAProtein694 [GUA1]

17. inosine monophosphate cyclohydrolase, EC 2.1.2.3, 3.5.4.10
   phosphoribosyl-formamido-carboxamide <=> H2O + IMP  (cytoplasm)
   Genes: COBRAProtein587 [ADE16] or COBRAProtein684 [ADE17]

18. phosphoribosylpyrophosphate amidotransferase, EC 2.4.2.14
   H2O + L-glutamine + PRPP => 5-phosphoribosylamine + diphosphate + L-glutamate  (cytoplasm)
   Genes: COBRAProtein711 [ADE4]

19. phosphoribosylglycinamidine synthetase, EC 6.3.3.1, 6.3.4.13
   5-phosphoribosylamine + ATP + L-glycine => 5-phospho-ribosyl-glycineamide + ADP + H+ + phosphate  (cytoplasm)
   Genes: COBRAProtein330 [ADE5,7]

20. glycinamide ribotide transformylase, EC 2.1.2.2
   10-formyl-THF + 5-phospho-ribosyl-glycineamide => 5'-phosphoribosyl-N-formylglycineamide + H+ + THF  (cytoplasm)
   Genes: COBRAProtein220 [ADE8]

21. 5'-phosphoribosylformyl glycinamidine synthetase, EC 6.3.5.3
   5'-phosphoribosyl-N-formylglycineamide + ATP + H2O + L-glutamine => 5'-phosphoribosyl-N-formylglycineamidine + ADP + H+ + L-glutamate + phosphate  (cytoplasm)
   Genes: COBRAProtein342 [ADE6]

22. phopshoribosylaminoimidazole synthetase, EC 6.3.3.1, 6.3.4.13
   5'-phosphoribosyl-N-formylglycineamidine + ATP => 5'-phosphoribosyl-5-aminoimidazole + ADP + 2 H+ + phosphate  (cytoplasm)
   Genes: COBRAProtein330 [ADE5,7]

23. phosphoribosylaminoimidazole-carboxylase, EC 4.1.1.21
   5'-phosphoribosyl-5-aminoimidazole + ATP + CO2 + H2O => ADP + H+ + phosphate + phosphoribosyl-carboxy-aminoimidazole  (cytoplasm)
   Genes: COBRAProtein802 [ADE2]

24. phosphoribosyl amino imidazolesuccinocarbozamide synthetase, EC 6.3.2.6
   ATP + L-aspartate + phosphoribosyl-carboxy-aminoimidazole => 5'-phosphoribosyl-4-(N-succinocarboxamide)-5-aminoimidazole + ADP + H+ + phosphate  (cytoplasm)
   Genes: COBRAProtein16 [ADE1]

25. adenylosuccinate lyase (AICAR), EC 4.3.2.2
   5'-phosphoribosyl-4-(N-succinocarboxamide)-5-aminoimidazole => AICAR + fumarate  (cytoplasm)
   Genes: COBRAProtein637 [ADE13]

26. phosphoribosylaminoimidazolecarboxamide formyltransferase, EC 2.1.2.3, 3.5.4.10
   10-formyl-THF + AICAR <=> phosphoribosyl-formamido-carboxamide + THF  (cytoplasm)
   Genes: COBRAProtein587 [ADE16] or COBRAProtein684 [ADE17]

27. guanosine phosphorylase, EC 2.4.2.1
   guanosine + phosphate <=> alpha-D-ribose 1-phosphate(2-) + guanine  (cytoplasm)
   Genes: COBRAProtein615 [PNP1]
   Evidence: PMID 23670538

28. guanine deaminase, EC 3.5.4.3
   guanine + H+ + H2O => 9H-xanthine + ammonium  (cytoplasm)
   Genes: COBRAProtein154 [GUD1]
   Evidence: PMID 15565584

29. 3',5'-cyclic-nucleotide phosphodiesterase, EC 3.1.4.53
   3',5'-cyclic GMP + H2O => GMP + H+  (cytoplasm)
   Genes: COBRAProtein836 [PDE2]

30. 3',5'-cyclic-nucleotide phosphodiesterase, EC 3.1.4.53
   3',5'-cyclic CMP + H2O => CMP + H+  (cytoplasm)
   Genes: COBRAProtein836 [PDE2]

31. adenine deaminase, EC 3.5.4.2
   adenine + H+ + H2O => ammonium + hypoxanthine  (cytoplasm)
   Genes: COBRAProtein730 [AAH1]

32. adenosine deaminase, EC 3.5.4.2
   adenosine + H+ + H2O => ammonium + inosine  (cytoplasm)
   Genes: COBRAProtein730 [AAH1]

33. adenosine kinase, EC 2.7.1.20
   adenosine + ATP => ADP + AMP + H+  (cytoplasm)
   Genes: COBRAProtein504 [ADO1]

34. adenosine monophosphate deaminase, EC 3.5.4.6
   AMP + H+ + H2O => ammonium + IMP  (cytoplasm)
   Genes: COBRAProtein652 [AMD1]

35. adenylate cyclase, EC 4.6.1.1
   ATP => 3',5'-cyclic AMP + diphosphate  (cytoplasm)
   Genes: COBRAProtein460 [CYR1]

36. 3',5'-cyclic-nucleotide phosphodiesterase, EC 3.1.4.17, 3.1.4.53
   3',5'-cyclic AMP + H2O => AMP + H+  (cytoplasm)
   Genes: COBRAProtein332 [PDE1] or COBRAProtein836 [PDE2]

37. adenylate kinase, EC 2.7.4.3
   AMP + ATP => 2 ADP  (cytoplasm)
   Genes: COBRAProtein924 [FAP7] or COBRAProtein184 [ADK1]

38. adenylate kinase, EC 2.7.4.10
   AMP + ATP => 2 ADP  (mitochondrion)
   Genes: COBRAProtein282 [ADK2]

39. adenylate kinase (GTP), EC 2.7.4.10
   AMP + GTP <=> ADP + GDP  (mitochondrion)
   Genes: COBRAProtein282 [ADK2]

40. allantoinase, reaction, EC 3.5.2.5
   allantoin + H2O <=> allantoate + H+  (cytoplasm)
   Genes: COBRAProtein453 [DAL1]
   Evidence: PMID 4604238

41. allantoate amidinohydrolase, EC 3.5.3.4
   allantoate + H2O <=> urea + ureidoglycolic acid  (cytoplasm)
   Genes: COBRAProtein455 [DAL2]
   Evidence: PMID 4604238

42. ureidoglycolate hydrolase, EC 4.3.2.3
   2 H+ + H2O + ureidoglycolic acid => 2 ammonium + CO2 + glyoxylate  (cytoplasm)
   Genes: COBRAProtein457 [DAL3]
   Evidence: PMID 1776360

43. ATP adenylyltransferase, EC 2.7.7.5, 2.7.7.53
   ADP + ATP + H+ => P(1),P(4)-bis(5'-adenosyl) tetraphosphate + phosphate  (cytoplasm)
   Genes: COBRAProtein233 [APA2]

44. Ap4A hydrolase, EC 3.6.1.29
   H2O + P(1),P(4)-bis(5'-adenosyl) tetraphosphate <=> 2 ADP + 2 H+  (cytoplasm)
   Genes: COBRAProtein199 [HNT2]

45. ATP adenylyltransferase, EC 2.7.7.5, 2.7.7.53
   ADP + GTP + H+ => P1-(5'-adenosyl),P4-(5'-guanosyl) tetraphosphate + phosphate  (cytoplasm)
   Genes: COBRAProtein105 [APA1]

46. ATP adenylyltransferase, EC 2.7.7.5, 2.7.7.53
   GDP + GTP + H+ => P(1),P(4)-bis(5'-guanosyl) tetraphosphate + phosphate  (cytoplasm)
   Genes: COBRAProtein105 [APA1]

47. ATPase, cytosolic, EC 3.6.1.5, 3.6.3.6
   ATP [cytoplasm] + H2O [cytoplasm] => ADP [cytoplasm] + H+ [extracellular] + phosphate [cytoplasm]
   Genes: (COBRAProtein113 [PMP1] and COBRAProtein237 [PMP2] and COBRAProtein304 [PMA1]) or (COBRAProtein113 [PMP1] and COBRAProtein237 [PMP2] and COBRAProtein844 [PMA2]) or COBRAProtein254 [YND1]
   Evidence: PMID 10409709

48. deoxyadenosine deaminase, EC 3.5.4.2
   2'-deoxyadenosine + H+ + H2O => 2'-deoxyinosine + ammonium  (cytoplasm)
   Genes: COBRAProtein730 [AAH1]

49. deoxyguanylate kinase (dGMP:ATP), EC 2.7.4.8
   ATP + dGMP <=> ADP + dGDP  (cytoplasm)
   Genes: COBRAProtein223 [GUK1]

50. nucleoside diphosphate kinase, EC 2.7.4.6
   ATP + dGDP => ADP + dGTP  (cytoplasm)
   Genes: COBRAProtein530 [YNK1]

51. nucleoside diphosphatase, EC 3.6.1.5
   ADP + H2O => AMP + H+ + phosphate  (cytoplasm)
   Genes: COBRAProtein254 [YND1]
   Evidence: PMID 10409709

52. nucleoside diphosphatase, EC 3.6.1.5
   GDP + H2O => GMP + H+ + phosphate  (cytoplasm)
   Genes: COBRAProtein254 [YND1]
   Evidence: PMID 10409709

53. nucleoside diphosphatase, EC 3.6.1.5
   H2O + UDP => H+ + phosphate + UMP  (cytoplasm)
   Genes: COBRAProtein254 [YND1]
   Evidence: PMID 10409709

54. nucleoside diphosphate kinase, EC 2.7.4.6
   ATP + dTDP => ADP + dTTP  (cytoplasm)
   Genes: COBRAProtein530 [YNK1]

55. nucleoside diphosphate kinase, EC 2.7.4.6
   ATP + GDP => ADP + GTP  (cytoplasm)
   Genes: COBRAProtein530 [YNK1]

56. nucleoside diphosphate kinase, EC 2.7.4.6
   ATP + dIDP <=> ADP + dITP  (cytoplasm)
   Genes: COBRAProtein530 [YNK1]

57. nucleoside diphosphate kinase, EC 2.7.4.6
   ATP + dUDP <=> ADP + dUTP  (cytoplasm)
   Genes: COBRAProtein530 [YNK1]

58. nucleoside triphosphatase, EC 3.6.1.5
   GTP + H2O => GDP + H+ + phosphate  (cytoplasm)
   Genes: COBRAProtein958 [FUN12] or COBRAProtein959 [DNM1] or COBRAProtein254 [YND1]
   Evidence: PMID 10409709

59. nucleoside-diphosphate kinase (ATP:UDP), EC 2.7.4.6
   ATP + UDP => ADP + UTP  (cytoplasm)
   Genes: COBRAProtein530 [YNK1]

60. nucleoside triphosphatase, EC 3.6.1.5
   H2O + UTP => H+ + phosphate + UDP  (cytoplasm)
   Genes: COBRAProtein254 [YND1]
   Evidence: PMID 10409709

61. phosphoglucomutase, EC 5.4.2.2
   D-glucose 6-phosphate <=> D-glucose 1-phosphate  (cytoplasm)
   Genes: COBRAProtein681 [PGM2] or COBRAProtein538 [PGM1]
   Evidence: PMID 18042468, 8119301

62. purine-nucleoside phosphorylase, EC 2.4.2.1, 2.4.2.28, 3.2.2.3
   nicotinamide ribose + phosphate => alpha-D-ribose 1-phosphate(2-) + H+ + nicotinamide  (cytoplasm)
   Genes: COBRAProtein217 [URH1] and COBRAProtein584 [MEU1] and COBRAProtein615 [PNP1]
   Evidence: PMID 17482543

63. guanosine phosphorylase, EC 2.4.2.1
   guanosine + phosphate <=> alpha-D-ribose 1-phosphate(2-) + guanine  (mitochondrion)
   Genes: COBRAProtein615 [PNP1]
   Evidence: PMID 23670538

64. pyruvate kinase, EC 2.7.1.40
   ADP + H+ + phosphoenolpyruvate => ATP + pyruvate  (cytoplasm)
   Genes: COBRAProtein11 [CDC19] or COBRAProtein834 [PYK2]
   Evidence: PMID 6185493

65. ribonucleotide reductase, EC 1.17.4.1
   ADP + TRX1 => dADP + H2O + TRX1 disulphide  (cytoplasm)
   Genes: COBRAProtein273 [RNR1] or COBRAProtein359 [RNR4] or COBRAProtein436 [RNR3] or COBRAProtein461 [RNR2]

66. ribonucleotide reductase, EC 1.17.4.1
   ADP + TRX1 => dADP + H2O + TRX1 disulphide  (nucleus)
   Genes: COBRAProtein273 [RNR1] or COBRAProtein359 [RNR4] or COBRAProtein436 [RNR3] or COBRAProtein461 [RNR2]

67. ribonucleotide reductase, EC 1.17.4.1
   CDP + TRX1 => dCDP + H2O + TRX1 disulphide  (nucleus)
   Genes: COBRAProtein273 [RNR1] or COBRAProtein359 [RNR4] or COBRAProtein436 [RNR3] or COBRAProtein461 [RNR2]

68. ribonucleotide reductase, EC 1.17.4.1
   GDP + TRX1 => dGDP + H2O + TRX1 disulphide  (cytoplasm)
   Genes: COBRAProtein273 [RNR1] or COBRAProtein359 [RNR4] or COBRAProtein436 [RNR3] or COBRAProtein461 [RNR2]

69. ribonucleotide reductase, EC 1.17.4.1
   GDP + TRX1 => dGDP + H2O + TRX1 disulphide  (nucleus)
   Genes: COBRAProtein273 [RNR1] or COBRAProtein359 [RNR4] or COBRAProtein436 [RNR3] or COBRAProtein461 [RNR2]

70. sulfate adenylyltransferase, EC 2.7.7.4
   ATP + H+ + sulphate => 5'-adenylyl sulfate + diphosphate  (cytoplasm)
   Genes: COBRAProtein491 [MET3]
   Evidence: PMID 197388

71. adenylyl-sulfate kinase, EC 2.7.1.25
   5'-adenylyl sulfate + ATP => 3'-phospho-5'-adenylyl sulfate + ADP + H+  (cytoplasm)
   Genes: COBRAProtein519 [MET14]
   Evidence: PMID 1654509

72. sulfate adenylyltransferase (ADP), EC 2.7.7.5, 2.7.7.53
   ADP + H+ + sulphate => 5'-adenylyl sulfate + phosphate  (cytoplasm)
   Genes: COBRAProtein105 [APA1]
   Evidence: PMID 2556364

73. nucleoside diphosphatase, EC 3.6.1.5
   CDP + H2O => CMP + H+ + phosphate  (cytoplasm)
   Genes: COBRAProtein254 [YND1]

74. nucleoside diphosphatase, EC 3.6.1.5
   H2O + IDP => H+ + IMP + phosphate  (cytoplasm)
   Genes: COBRAProtein254 [YND1]

75. nucleoside diphosphate kinase, EC 2.7.4.6
   ATP + CDP => ADP + CTP  (cytoplasm)
   Genes: COBRAProtein530 [YNK1]

76. nucleoside triphosphatase, EC 3.6.1.5
   CTP + H2O => CDP + H+ + phosphate  (cytoplasm)
   Genes: COBRAProtein254 [YND1]

77. ribonucleotide reductase, EC 1.17.4.1
   CDP + TRX1 => dCDP + H2O + TRX1 disulphide  (cytoplasm)
   Genes: COBRAProtein273 [RNR1] or COBRAProtein359 [RNR4] or COBRAProtein436 [RNR3] or COBRAProtein461 [RNR2]

78. nucleoside diphosphate kinase, EC 2.7.4.6
   ATP + dCDP => ADP + dCTP  (cytoplasm)
   Genes: COBRAProtein530 [YNK1]

79. nucleoside diphosphate kinase, EC 2.7.4.6
   ATP + IDP => ADP + ITP  (cytoplasm)
   Genes: COBRAProtein530 [YNK1]

80. nucleoside triphosphatase, EC 3.6.1.5
   H2O + ITP => H+ + IDP + phosphate  (cytoplasm)
   Genes: COBRAProtein254 [YND1]